sergej_iAOP358 (behzadk/ParaGEM), a genome-scale metabolic model of an organism or community that the file does not name: subsystems with one or two reactions
The model file names no subsystems; reactions are grouped by the subsystem or pathway that their identifiers have in BiGG, VMH, KEGG or MetaCyc, so a group may be only a fragment of its pathway.

Taurine and hypotaurine metabolism
- ATP + Acetate + H+ ⇌ ADP + Acetylphosphate in the cytosol. ATP:acetate phosphotransferase (EC 2.7.2.1, 2.7.2.15), no gene assigned.
- Phosphate + Acetyl-CoA + H+ ⇌ CoA + Acetylphosphate in the cytosol. Acetyl-CoA:orthophosphate acetyltransferase (EC 2.3.1.8), no gene assigned.

L-tryptophan degradation VIII (to tryptophol)
- L-Tryptophan + Phenylpyruvate ⇌ L-Phenylalanine + Indolepyruvate in the cytosol. L-Tryptophan:phenylpyruvate aminotransferase (EC 2.6.1.28), no gene assigned.

L-methionine degradation III
- L-Phenylalanine + 4-methylthio 2-oxobutyrate ⇌ L-Methionine + Phenylpyruvate in the cytosol. Aminotransferase (EC 2.6.1.28), no gene assigned.
- 4-methylthio 2-oxobutyrate ⇌ CO2 + MTAL in the cytosol. decarboxylase, no gene assigned.

L-phenylalanine biosynthesis III (cytosolic, plants)
- L-Phenylalanine + p-hydroxyphenylpyruvate ⇌ L-Tyrosine + Phenylpyruvate in the cytosol. Aminotransferase (EC 2.6.1.57), no gene assigned.

Peptidoglycan biosynthesis
- ATP + Undecaprenol ⇌ ADP + Undecaprenylphosphate in the cytosol. ATP:undecaprenol phosphotransferase (EC 2.7.1.66), no gene assigned.
- H2O + Bactoprenyl diphosphate → Phosphate + H+ + Undecaprenylphosphate in the cytosol. Undecaprenyl-diphosphate phosphohydrolase (EC 3.6.1.27), no gene assigned.

Butanoate metabolism
- NAD + BDOH ⇌ NADH + H+ + ACTN in the cytosol. (R,R)-Butane-2,3-diol:NAD+ oxidoreductase (EC 1.1.1.4), no gene assigned.
- NAD + ACTN ⇌ NADH + H+ + DTYL in the cytosol. Acetoin:NAD+ oxidoreductase (EC 1.1.1.-, 1.1.1.304, 1.1.1.5), no gene assigned.

S-methyl-5-thio-alpha-D-ribose 1-phosphate degradation II
- MTTL + O-Acetyl-L-homoserine ⇌ Acetate + L-Methionine + H+ in the cytosol. O-Acetyl-L-homoserine acetate-lyase (adding methanethiol) (EC 2.5.1.49, 4.2.99.10), no gene assigned.

D-Alanine metabolism
- L-Alanine ⇌ D-Alanine in the cytosol. L-Alanine racemase (EC 5.1.1.1), no gene assigned.
- ATP + 2 D-Alanine → ADP + Phosphate + H+ + Ala-Ala in the cytosol. D-AlanineD-Alanine ligase (ADP-forming) (EC 6.3.2.4), no gene assigned.

L-lysine biosynthesis I
- Pyruvate + L-Aspartate4-semialdehyde → 2 H2O + H+ + Dihydrodipicolinate in the cytosol. L-Aspartate-4-semialdehyde hydro-lyase (adding pyruvate and (EC 4.2.1.52), no gene assigned.

Fatty acid biosynthesis
- Malonyl-CoA + ACP ⇌ CoA + Malonyl-acyl-carrierprotein- in the cytosol. malonyl-ACP:[acyl-carrier-protein] transferase (EC 2.3.1.39, 2.3.1.85, 2.3.1.86), no gene assigned.

Fatty Acid Degradation
- 2 Acetyl-CoA ⇌ CoA + Acetoacetyl-CoA in the cytosol. Acetyl-CoA:acetyl-CoA C-acetyltransferase (EC 2.3.1.9), no gene assigned.

Carbon fixation pathways in prokaryotes
- FAD + Succinate ⇌ Fumarate + FADH2 in the cytosol. Succinate:(acceptor) oxidoreductase (EC 1.3.99.1), no gene assigned.

glycerol degradation I
- Glycerol [cytosol] ⇌ Glycerol [extracellular space]. glycerol transport in/out via diffusion reversible, no gene assigned.

Citrate cycle (TCA cycle)
- H2O + Acetyl-CoA + Oxaloacetate → CoA + H+ + Citrate in the cytosol. Citrate oxaloacetate-lyase ((pro-3S)-CH2COO- -> acetyl-CoA) (EC 2.3.3.1, 2.3.3.16, 2.3.3.3), no gene assigned.
- ATP + CoA + Succinate ⇌ ADP + Phosphate + Succinyl-CoA in the cytosol. Succinate:CoA ligase (ADP-forming) (EC 6.2.1.5), no gene assigned.

Synthesis and degradation of ketone bodies
- H2O + Acetyl-CoA + Acetoacetyl-CoA → CoA + H+ + HMG-CoA in the cytosol. (S)-3-Hydroxy-3-methylglutaryl-CoA acetoacetyl-CoA-lyase (EC 2.3.3.10, 4.1.3.5), no gene assigned.

superpathway of branched chain amino acid biosynthesis
- NADPH + H+ + 2-Aceto-2-hydroxybutanoate ⇌ NADP + 2,3-Dihydroxy-3-methylvalerate in the cytosol. ketol-acid reductoisomerase (2-Acetolactate) (EC 1.1.1.86), no gene assigned.

Tryptophan metabolism
- H+ + Indolepyruvate → CO2 + Indoleacetaldehyde in the cytosol. Indol-3-yl-pyruvate carboxy-lyase (EC 4.1.1.43, 4.1.1.74), no gene assigned.
- L-Glutamate + Indolepyruvate → 2-Oxoglutarate + L-Tryptophan in the cytosol. L-Tryptophan:2-oxoglutarate aminotransferase (EC 2.6.1.27), no gene assigned.

lactose and galactose degradation I
- Lactose-6-phosphate → D-Glucose + 6-Phospho-D-galactose in the cytosol. phosphpo-beta-galactosidase (EC 3.2.1.85), no gene assigned.

C4 photosynthetic carbon assimilation cycle, NADP-ME type
- L-Malate [cytosol] → L-Malate [extracellular space]. EX_mal_L_e, no gene assigned.

L-malate degradation I
- H+ + L-Malate → CO2 + L-Lactate in the cytosol. malolactic enzyme (EC 4.1.1.101), no gene assigned.

D-Glutamine and D-glutamate metabolism
- L-Glutamate ⇌ D-Glutamate in the cytosol. L-Glutamate racemase (EC 5.1.1.3), no gene assigned.

Benzoate degradation
- H+ + 4-Carboxymuconolactone → CO2 + 3-oxoadipate-enol-lactone in the cytosol. 4-Carboxymuconolactone carboxy-lyase (EC 4.1.1.44), no gene assigned.

Fructose and mannose metabolism
- ATP + D-fructose-1-phosphate ⇌ ADP + D-fructose-1,6-bisphosphate in the cytosol. ATP:D-fructose-1-phosphate 6-phosphotransferase (EC 2.7.1.56), no gene assigned.

superoxide radicals degradation
- 2 O2- → O2 + H2O2 in the cytosol. Superoxide:superoxide oxidoreductase (EC 1.15.1.1), no gene assigned.

sulfur oxidation IV (intracellular sulfur)
- Maltose ⇌ beta-Maltose in the cytosol. aldose 1-epimerase, no gene assigned.

pentose phosphate pathway (oxidative branch) I
- NADP + D-glucose-6-phosphate ⇌ NADPH + H+ + 6-phospho-D-glucono-1-5-lactone in the cytosol. D-Glucose-6-phosphate:NADP+ 1-oxoreductase (EC 1.1.1.363, 1.1.1.49), no gene assigned.

1,3-propanediol biosynthesis (engineered)
- D-Glucose [extracellular space] + H+ [extracellular space] ⇌ D-Glucose [cytosol] + H+ [cytosol]. D-glucose transport in via proton symport, no gene assigned.

superpathway of cytosolic glycolysis (plants), pyruvate dehydrogenase and TCA cycle
- NAD + CoA + 2-Oxoglutarate ⇌ NADH + CO2 + Succinyl-CoA in the cytosol. 2-Oxogluterate dehydrogenase (EC 1.2.1.M9, 1.2.4.2, 1.8.1.4), no gene assigned.

Sulfur metabolism
- 3-phosphoadenylylsulfate + trdrd → Adenosine 3-5-bisphosphate + Sulfite + trdox in the cytosol. adenosine 3',5'-bisphosphate,sulfite:oxidized-thioredoxin oxidoreductase (EC 1.8.4.8), no gene assigned.
- 3 NADPH + 4 H+ + Sulfite → 3 H2O + 3 NADP + H2S in the cytosol. hydrogen-sulfide:NADP+ oxidoreductase (EC 1.8.1.2, 1.8.2.2), no gene assigned.

Carbon fixation in photosynthetic organisms
- D-fructose-6-phosphate + Glyceraldehyde3-phosphate → D-Xylulose5-phosphate + D-Erythrose4-phosphate in the cytosol. D-Fructose 6-phosphate:D-glyceraldehyde-3-phosphate glycolaldehyde (EC 2.2.1.1), no gene assigned.